EMBL GEMs Actinomyces hongkongensis HKU8: Cofactor and Prosthetic Group Biosynthesis
Organism: Actinomyces hongkongensis HKU8
52 reactions and 38 genes.
The model file names no subsystems; reactions are grouped by the subsystem or pathway that their identifiers have in BiGG, VMH, KEGG or MetaCyc, so a group may be only a fragment of its pathway.

- 4-Hydroxy-L-threonine + ATP → ADP + H+ + O-Phospho-4-hydroxy-L-threonine in the cytosol. 4-Hydroxy-L-threonine kinase (EC 2.7.1), no gene assigned.
- L-Glutamate + 2-Oxo-3-hydroxy-4-phosphobutanoate ⇌ 2-Oxoglutarate + O-Phospho-4-hydroxy-L-threonine in the cytosol. O-Phospho-4-hydroxy-L-threonine:2-oxoglutarate aminotransferase (EC 2.6.1.52), encoded by WP_009743614.1.
- 2-Oxoglutarate + H+ + Thiamine diphosphate → CO2 + Succinate semialdehyde-thiamin diphosphate anion in the cytosol. 2-oxoglutarate decarboxylase (EC 4.1.1.71), encoded by WP_083808215.1.
- Isochorismate + Succinate semialdehyde-thiamin diphosphate anion → 2-Succinyl-6-hydroxy-2,4-cyclohexadiene-1-carboxylate + Pyruvate + Thiamine diphosphate in the cytosol. 2-succinyl-6-hydroxy-2,4-cyclohexadiene 1-carboxylate synthase, encoded by WP_083808215.1.
- 2-Succinyl-6-hydroxy-2,4-cyclohexadiene-1-carboxylate → H2O + O-Succinylbenzoate in the cytosol. O-succinylbenzoate-CoA synthase (EC 4.2.1.113), encoded by WP_009744415.1.
- ATP + Coenzyme A + O-Succinylbenzoate → AMP + Diphosphate + O-Succinylbenzoyl-CoA in the cytosol. O-succinylbenzoate-CoA ligase (EC 6.2.1.26), encoded by WP_009744404.1.
- O-Succinylbenzoyl-CoA → Coenzyme A + 1,4-Dihydroxy-2-naphthoate in the cytosol. Naphthoate synthase (EC 4.1.3.36), encoded by WP_009744414.1.
- 1,4-Dihydroxy-2-naphthoate + All-trans-Octaprenyl diphosphate → 2-Demethylmenaquinone 8 + CO2 + H+ + Diphosphate in the cytosol. 1,4-dihydroxy-2-naphthoate octaprenyltransferase, encoded by WP_009744403.1.
- 2-Demethylmenaquinone 8 + S-Adenosyl-L-methionine → S-Adenosyl-L-homocysteine + H+ + Menaquinone 8 in the cytosol. S-adenosylmethione:2-demethylmenaquinone methyltransferase, encoded by WP_009743356.1.
- Glyceraldehyde 3-phosphate + H+ + Pyruvate → CO2 + 1-deoxy-D-xylulose 5-phosphate in the cytosol. 1-deoxy-D-xylulose 5-phosphate synthase (EC 2.2.1.7), encoded by WP_009400076.1.
- 1-deoxy-D-xylulose 5-phosphate + H+ + Nicotinamide adenine dinucleotide phosphate - reduced → 2-C-methyl-D-erythritol 4-phosphate + Nicotinamide adenine dinucleotide phosphate in the cytosol. 1-deoxy-D-xylulose reductoisomerase (EC 1.1.1.267), no gene assigned.
- 2-C-methyl-D-erythritol 4-phosphate + CTP + H+ → 4-(cytidine 5'-diphospho)-2-C-methyl-D-erythritol + Diphosphate in the cytosol. 2-C-methyl-D-erythritol 4-phosphate cytidylyltransferase (EC 2.7.7.60), encoded by WP_009744303.1.
- 4-(cytidine 5'-diphospho)-2-C-methyl-D-erythritol + ATP → 2-phospho-4-(cytidine 5'-diphospho)-2-C-methyl-D-erythritol + ADP + H+ in the cytosol. 4-(cytidine 5'-diphospho)-2-C-methyl-D-erythritol kinase (EC 2.7.1.148), no gene assigned.
- 2-phospho-4-(cytidine 5'-diphospho)-2-C-methyl-D-erythritol → 2-C-methyl-D-erythritol 2,4-cyclodiphosphate + CMP in the cytosol. 2-C-methyl-D-erythritol 2,4-cyclodiphosphate synthase (EC 4.6.1.12), encoded by WP_009744307.1.
- L-Aspartate + H+ → Beta-Alanine + CO2 in the cytosol. Aspartate 1-decarboxylase (EC 4.1.1.15), encoded by WP_009743673.1.
- Beta-Alanine + ATP + (R)-Pantoate → AMP + H+ + (R)-Pantothenate + Diphosphate in the cytosol. Pantothenate synthase (EC 6.3.2.1), encoded by WP_009743674.1.
- ATP + (R)-Pantothenate → D-4'-Phosphopantothenate + ADP + H+ in the cytosol. Pantothenate kinase (EC 2.7.1.33), encoded by WP_009743547.1.
- D-4'-Phosphopantothenate + CTP + L-Cysteine → N-((R)-4-Phosphopantothenoyl)-L-cysteine + CMP + H+ + Diphosphate in the cytosol. Phosphopantothenate-cysteine ligase (EC 6.3.2.5), encoded by WP_009399799.1.
- N-((R)-4-Phosphopantothenoyl)-L-cysteine + H+ → CO2 + Pantetheine 4'-phosphate in the cytosol. Phosphopantothenoylcysteine decarboxylase (EC 4.1.1.36), encoded by WP_009399799.1.
- ATP + H+ + Pantetheine 4'-phosphate → Dephospho-CoA + Diphosphate in the cytosol. Pantetheine-phosphate adenylyltransferase (EC 2.7.7.3), encoded by WP_009400231.1.
- ATP + Dephospho-CoA → ADP + Coenzyme A + H+ in the cytosol. Dephospho-CoA kinase (EC 2.7.1.24), no gene assigned.
- ATP + Dihydropteroate + L-Glutamate → ADP + 7,8-Dihydrofolate + H+ + Phosphate in the cytosol. Dihydrofolate synthase (EC 6.3.2.17), encoded by WP_009400170.1.
- 7,8-Dihydrofolate + H+ + Nicotinamide adenine dinucleotide phosphate - reduced ⇌ Nicotinamide adenine dinucleotide phosphate + 5,6,7,8-Tetrahydrofolate in the cytosol. Dihydrofolate reductase (EC 1.5.1.3), encoded by WP_009743142.1.
- H+ + 1-hydroxy-2-methyl-2-(E)-butenyl 4-diphosphate + Nicotinamide adenine dinucleotide - reduced → Dimethylallyl diphosphate + H2O + Nicotinamide adenine dinucleotide in the cytosol. 1-hydroxy-2-methyl-2-(E)-butenyl 4-diphosphate reductase (dmpp) (EC 1.17.1.2), encoded by WP_009399970.1 or WP_009743395.1.
- Dimethylallyl diphosphate + Isopentenyl diphosphate → Geranyl diphosphate + Diphosphate in the cytosol. Dimethylallyltranstransferase (EC 2.5.1.1), encoded by WP_009744450.1.
- Geranyl diphosphate + Isopentenyl diphosphate → Farnesyl diphosphate + Diphosphate in the cytosol. Geranyltranstransferase (EC 2.5.1.10), encoded by WP_009743400.1 or WP_009744450.1.
- Farnesyl diphosphate + 5 Isopentenyl diphosphate → All-trans-Octaprenyl diphosphate + 5 Diphosphate in the cytosol. Octaprenyl pyrophosphate synthase (EC 2.5.1.90), encoded by WP_009744450.1.
- D-Erythrose 4-phosphate + H2O + Nicotinamide adenine dinucleotide ⇌ 4-Phospho-D-erythronate + 2 H+ + Nicotinamide adenine dinucleotide - reduced in the cytosol. Erythrose 4-phosphate dehydrogenase (EC 1.2.1.72), encoded by WP_009399703.1.
- 4-Phospho-D-erythronate + Nicotinamide adenine dinucleotide ⇌ H+ + Nicotinamide adenine dinucleotide - reduced + 2-Oxo-3-hydroxy-4-phosphobutanoate in the cytosol. Erythronate 4-phosphate (4per) dehydrogenase (EC 1.1.1.290), no gene assigned.
- Oxidized glutathione + H+ + Nicotinamide adenine dinucleotide phosphate - reduced ⇌ 2 Reduced glutathione + Nicotinamide adenine dinucleotide phosphate in the cytosol. Glutathione oxidoreductase (EC 1.8.1.7), no gene assigned.
- GTP + H2O → 2-Amino-4-hydroxy-6-(erythro-1,2,3-trihydroxypropyl)dihydropteridine triphosphate + Formate + H+ in the cytosol. GTP cyclohydrolase I (EC 3.5.4.16), encoded by WP_021613223.1.
- 2-Amino-4-hydroxy-6-(erythro-1,2,3-trihydroxypropyl)dihydropteridine triphosphate + H2O → Dihydroneopterin monophosphate + H+ + Diphosphate in the cytosol. Dihydroneopterin triphosphate pyrophosphatase (EC 3.6.1.67), encoded by WP_009399637.1 or WP_009400056.1 or WP_009743843.1 or WP_034255349.1 or WP_050790600.1.
- Dihydroneopterin monophosphate + H2O → Dihydroneopterin + Phosphate in the cytosol. Dihydroneopterin monophosphate dephosphorylase (EC 3.6.1.-), encoded by WP_034255349.1 or WP_050790600.1.
- ATP + GTP → AMP + Guanosine 3'-diphosphate 5'-triphosphate + H+ in the cytosol. GTP diphosphokinase (EC 2.7.6.5), encoded by WP_034255477.1.
- Guanosine 3'-diphosphate 5'-triphosphate + H2O → GTP + Diphosphate in the cytosol. Guanosine 3'-diphosphate 5'-triphosphate 3'-diphosphatase (EC 3.1.7.2), no gene assigned.
- Chorismate ⇌ Isochorismate in the cytosol. Isochorismate synthase (EC 5.4.4.2), encoded by WP_034255409.1.
- H+ + 1-hydroxy-2-methyl-2-(E)-butenyl 4-diphosphate + Nicotinamide adenine dinucleotide - reduced → H2O + Isopentenyl diphosphate + Nicotinamide adenine dinucleotide in the cytosol. 1-hydroxy-2-methyl-2-(E)-butenyl 4-diphosphate reductase (ipdp) (EC 1.17.1.2), encoded by WP_009399970.1 or WP_009743395.1.
- 3-Methyl-2-oxobutanoate + H2O + 5,10-Methylenetetrahydrofolate → 2-Dehydropantoate + 5,6,7,8-Tetrahydrofolate in the cytosol. 3-methyl-2-oxobutanoate hydroxymethyltransferase (EC 2.1.2.11), no gene assigned.
- 2-Dehydropantoate + H+ + Nicotinamide adenine dinucleotide phosphate - reduced → Nicotinamide adenine dinucleotide phosphate + (R)-Pantoate in the cytosol. 2-dehydropantoate 2-reductase (EC 1.1.1.169), encoded by WP_009743121.1.
- H2O + Nicotinamide adenine dinucleotide → AMP + 2 H+ + NMN in the cytosol. NAD diphosphatase (EC 3.6.1.9), encoded by WP_009743134.1.
- ATP + H+ + NMN → Nicotinamide adenine dinucleotide + Diphosphate in the cytosol. Nicotinamide-nucleotide adenylyltransferase (EC 2.7.7.18), no gene assigned.
- H2O + NMN → Ammonium + Nicotinate D-ribonucleotide in the cytosol. Nicotinamide-nucleotide amidase (EC 3.5.1.42), no gene assigned.
- ATP + Nicotinamide adenine dinucleotide → ADP + H+ + Nicotinamide adenine dinucleotide phosphate in the cytosol. NAD kinase (EC 2.7.1.23), encoded by WP_009399628.1 or WP_009743484.1.
- ATP + Riboflavin → ADP + FMN + H+ in the cytosol. Riboflavin kinase (EC 2.7.1.26), encoded by WP_009743109.1.
- ATP + FMN + H+ → Flavin adenine dinucleotide oxidized + Diphosphate in the cytosol. FMN adenylyltransferase (EC 2.7.7.2), encoded by WP_009743109.1.
- ATP + N Ribosylnicotinamide C11H15N2O5 → ADP + H+ + NMN in the cytosol. Ribosylnicotinamide kinase (EC 2.7.1.22), encoded by WP_009743473.1.
- ATP + Thiamin → ADP + H+ + Thiamin monophosphate in the cytosol. Thiamine kinase (EC 2.7.1.89), no gene assigned.
- ATP + Thiamin monophosphate → ADP + Thiamine diphosphate in the cytosol. Thiamine-phosphate kinase (EC 2.7.4.16), encoded by WP_009743034.1.
- H2O + Pyridoxamine 5'-phosphate → Phosphate + Pyridoxamine in the cytosol. Hypothetical enyme (EC 3.1.3.74), encoded by WP_034255272.1.
- ATP + Pyridoxamine → ADP + H+ + Pyridoxamine 5'-phosphate in the cytosol. Pyridoxamine kinase (EC 2.7.1.35), no gene assigned.
- H2O + Pyridoxine 5'-phosphate → Phosphate + Pyridoxine in the cytosol. Pyridoxine 5-phosphate phosphatase (EC 3.1.3.74), encoded by WP_034255272.1.
- ATP + Pyridoxine → ADP + H+ + Pyridoxine 5'-phosphate in the cytosol. Pyridoxine kinase (EC 2.7.1.35), no gene assigned.

Genes: WP_009743356.1, WP_009743673.1, WP_009743142.1, WP_009400170.1, WP_009744403.1, WP_009744450.1, WP_009399970.1, WP_009743395.1, WP_034255349.1, WP_050790600.1, WP_009399637.1, WP_009400056.1, WP_009743843.1, WP_009743121.1, WP_009400076.1, WP_009399703.1, WP_009743109.1, WP_009743400.1, WP_021613223.1, WP_034255477.1, WP_034255272.1, WP_034255409.1, WP_009744307.1, WP_009744303.1, WP_009743134.1, WP_009399628.1, WP_009743484.1, WP_009744414.1, WP_009743614.1, WP_083808215.1, WP_009743674.1, WP_009743547.1, WP_009399799.1, WP_009400231.1, WP_009743473.1, WP_009744404.1, WP_009744415.1, WP_009743034.1